ijo1366_netrxn_irreversible2 (dmccloskey/SBaaS): Tyrosine, Tryptophan, and Phenylalanine Metabolism
Organism: Escherichia coli str. K-12 substr. MG1655
21 reactions and 15 genes.

reaction | equation | compartment | EC | gene rule | PMID
TRPS1: tryptophan synthase (indoleglycerol phosphate) | C'-(3-Indolyl)-glycerol 3-phosphate + L-Serine → L-Tryptophan + H2O + Glyceraldehyde 3-phosphate | cytoplasm | 4.2.1.20 | trpA [b1260] and trpB [b1261] | -
TRPAS2: Tryptophanase (L-tryptophan) | L-Tryptophan + H2O → Pyruvate + Indole + Ammonium | cytoplasm | 4.1.99.1 | tnaA [b3708] | -
TRPS2: tryptophan synthase (indole) | Indole + L-Serine → L-Tryptophan + H2O | cytoplasm | 4.2.1.122, 4.2.1.20 | trpA [b1260] and trpB [b1261] | -
TRPAS2_reverse | Pyruvate + Indole + Ammonium → L-Tryptophan + H2O | cytoplasm | - | tnaA [b3708] | -
TRPS3: tryptophan synthase (indoleglycerol phosphate) | C'-(3-Indolyl)-glycerol 3-phosphate → Glyceraldehyde 3-phosphate + Indole | cytoplasm | 4.1.2.8, 4.2.1.20 | trpA [b1260] and trpB [b1261] | -
CHORM: chorismate mutase | chorismate → Prephenate | cytoplasm | 5.4.99.5 | pheA [b2599] or tyrA [b2600] | -
PPND: prephenate dehydrogenase | Prephenate + Nicotinamide adenine dinucleotide → CO2 + 3-(4-Hydroxyphenyl)pyruvate + Nicotinamide adenine dinucleotide - reduced | cytoplasm | 1.3.1.12 | tyrA [b2600] | -
TYRTA_reverse | L-Glutamate + 3-(4-Hydroxyphenyl)pyruvate → L-Tyrosine + 2-Oxoglutarate | cytoplasm | - | tyrB [b4054] or aspC [b0928] | -
PHETA1: phenylalanine transaminase | L-Phenylalanine + 2-Oxoglutarate → Phenylpyruvate + L-Glutamate | cytoplasm | 2.6.1.1, 2.6.1.5, 2.6.1.57 | tyrB [b4054] or aspC [b0928] or ilvE [b3770] | -
PHETA1_reverse | Phenylpyruvate + L-Glutamate → L-Phenylalanine + 2-Oxoglutarate | cytoplasm | - | tyrB [b4054] or aspC [b0928] or ilvE [b3770] | -
TYRTA: tyrosine transaminase | L-Tyrosine + 2-Oxoglutarate → L-Glutamate + 3-(4-Hydroxyphenyl)pyruvate | cytoplasm | 2.6.1.1, 2.6.1.5, 2.6.1.57 | tyrB [b4054] or aspC [b0928] | -
PPNDH: prephenate dehydratase | H+ + Prephenate → CO2 + Phenylpyruvate + H2O | cytoplasm | 4.2.1.51, 4.2.1.91 | pheA [b2599] | -
CHORS: chorismate synthase | 5-O-(1-Carboxyvinyl)-3-phosphoshikimate → Phosphate + chorismate | cytoplasm | 4.2.3.5 | aroC [b2329] | -
DHQTi: 3-dehydroquinate dehydratase, irreversible | 3-Dehydroquinate → 3-Dehydroshikimate + H2O | cytoplasm | 4.2.1.10 | aroD [b1693] | -
SHK3Dr: shikimate dehydrogenase | H+ + Nicotinamide adenine dinucleotide phosphate - reduced + 3-Dehydroshikimate → Shikimate + Nicotinamide adenine dinucleotide phosphate | cytoplasm | 1.1.1.25, 1.1.1.282 | ydiB [b1692] or aroE [b3281] | -
SHKK: shikimate kinase | Shikimate + ATP → H+ + Shikimate 5-phosphate + ADP | cytoplasm | 2.7.1.71 | aroK [b3390] or aroL [b0388] | -
PSCVT: 3-phosphoshikimate 1-carboxyvinyltransferase | Phosphoenolpyruvate + Shikimate 5-phosphate → Phosphate + 5-O-(1-Carboxyvinyl)-3-phosphoshikimate | cytoplasm | 2.5.1.19 | aroA [b0908] | -
PSCVT_reverse | Phosphate + 5-O-(1-Carboxyvinyl)-3-phosphoshikimate → Phosphoenolpyruvate + Shikimate 5-phosphate | cytoplasm | - | aroA [b0908] | -
SHK3Dr_reverse | Shikimate + Nicotinamide adenine dinucleotide phosphate → H+ + Nicotinamide adenine dinucleotide phosphate - reduced + 3-Dehydroshikimate | cytoplasm | - | ydiB [b1692] or aroE [b3281] | -
QUINDH: Quinate dehydrogenase | Nicotinamide adenine dinucleotide + Quinate → 2 H+ + 3-Dehydroquinate + Nicotinamide adenine dinucleotide - reduced | cytoplasm | 1.1.1.24, 1.1.1.282 | ydiB [b1692] | -
QUINDH_reverse | 2 H+ + 3-Dehydroquinate + Nicotinamide adenine dinucleotide - reduced → Nicotinamide adenine dinucleotide + Quinate | cytoplasm | - | ydiB [b1692] | -

Genes: pheA, tyrA, aroC, aroD, tyrB, aspC, ilvE, aroA, ydiB, aroE, aroK, aroL, tnaA, trpA, trpB